Cardiolipin Biosynthesis CL(12:0/14:1(9Z)/22:1(11Z)/24:0) (PW006790)

Organism: Saccharomyces cerevisiae S288C
Source: YMDB

Reactions of these enzymes among the pathway's metabolites:
1. CDP-DG(16:0/16:0) + Glycerol 3-phosphate => PGP(16:0/16:0) + hydron + Cytidine monophosphate; enzyme: CDP-diacylglycerol--glycerol-3-phosphate 3-phosphatidyltransferase (PGS1)
2. PGP(16:0/16:0) + water => phosphate + PG(16:0/16:0); enzyme: Phosphatidylglycerophosphatase GEP4, mitochondrial (GEP4)
3. PG(16:0/16:0) + CDP-DG(16:0/16:0) => Cytidine monophosphate + Hydrogen Ion + CL(12:0/14:1(9Z)/22:1(11Z)/24:0); enzyme: Cardiolipin synthase (CRD1)
4. CL(12:0/14:1(9Z)/22:1(11Z)/24:0) => 1-MLCL(0:0/16:0/16:0/16:0); enzyme: Cld1p (N1P9W4)
5. PA(12:0/14:1(9Z)) + Hydrogen Ion + Cytidine triphosphate => Pyrophosphate + CDP-DG(12:0/14:1(9Z)); enzyme: Phosphatidate cytidylyltransferase (CDS1), Phosphatidate cytidylyltransferase, mitochondrial (TAM41)
6. CDP-DG(12:0/14:1(9Z)) + Glycerol 3-phosphate => PGP(16:0/16:0) + Hydrogen Ion + Cytidine monophosphate; enzyme: CDP-diacylglycerol--glycerol-3-phosphate 3-phosphatidyltransferase (PGS1)
7. 2-MLCL(16:0/16:0/16:0/0:0) => CL(12:0/14:1(9Z)/22:1(11Z)/24:0); enzyme: Taz1p (N1NWI7)

Proteins:
Probable 1-acyl-sn-glycerol-3-phosphate acyltransferase (SLC1, YDL052C, P33333); Glycerol-3-phosphate O-acyltransferase 1 (GPT1, YBL011W, P32784); Glycerol-3-phosphate O-acyltransferase 2 (GPT2, YKR067W, P36148); Lysophospholipid acyltransferase (ALE1, YOR175C, Q08548); CDP-diacylglycerol--glycerol-3-phosphate 3-phosphatidyltransferase (PGS1, YCL004W, P25578); Phosphatidate cytidylyltransferase (CDS1, YBR029C, P38221); Cardiolipin synthase (CRD1, YDL142C, Q07560); Lipase 5 (TGL5, YOR081C, Q12043); Lipase 4 (TGL4, YKR089C, P36165); Phosphatidylglycerophosphatase GEP4, mitochondrial (GEP4, YHR100C, P38812); Taz1p (N1NWI7); Cld1p (N1P9W4); Mitochondrial distribution and morphology protein 35 (MDM35, YKL053C-A, O60200); Mitochondrial distribution and morphology protein 10 (MDM10, YAL010C, P18409); Maintenance of mitochondrial morphology protein 1 (MMM1, YLL006W, P41800); Mitochondrial distribution and morphology protein 34 (MDM34, YGL219C, P53083); Phosphatidate cytidylyltransferase, mitochondrial (TAM41, YGR046W, P53230); Protein UPS1, mitochondrial (UPS1, YLR193C, Q05776); Lysophosphatidic acid:oleoyl-CoA acyltransferase 1 (LOA1, YPR139C, Q06508); Mitochondrial distribution and morphology protein 12 (MDM12, YOL009C, Q92328)

Metabolites:
Coenzyme A; Glycerol 3-phosphate; Pyrophosphate; LPA(16:0/0:0); Cytidine triphosphate; Palmityl-CoA; Dihydroxyacetone phosphate; Cytidine monophosphate; NADPH; NADP; hexadec-2-enoyl-CoA; palmitoyl-CoA; hydron; water; phosphate; PA(16:0/16:1(9Z)); CL(12:0/14:1(9Z)/22:1(11Z)/24:0); 1-MLCL(0:0/16:0/16:0/16:0); 2-MLCL(16:0/16:0/16:0/0:0); CDP-DG(12:0/14:1(9Z)); CDP-DG(16:0/16:0); PA(12:0/14:1(9Z)); PGP(16:0/16:0); PG(16:0/16:0); Glycerone phosphate